One subsystem of EMBL GEMs Desulfotomaculum guttoideum DSM 4024, a genome-scale metabolic model of Desulfotomaculum guttoideum DSM 4024: 33 reactions and 9 genes.
The model file names no subsystems; reactions are grouped by the subsystem or pathway that their identifiers have in BiGG, VMH, KEGG or MetaCyc, so a group may be only a fragment of its pathway.

1. Acetyl-CoA carboxylase, EC 6.4.1.2
   Acetyl-CoA + ATP + Bicarbonate => ADP + H+ + Malonyl-CoA + Phosphate  (cytosol)
   Genes: WP_092241444.1 and WP_092241446.1 and WP_092241450.1

2. Malonyl-CoA-ACP transacylase, EC 2.3.1.86
   Acyl carrier protein + Malonyl-CoA <=> Coenzyme A + Malonyl-[acyl-carrier protein]  (cytosol)
   Genes: WP_092241456.1 or (WP_025232960.1 and WP_092241456.1)

3. Beta-ketoacyl-ACP synthase, EC 2.3.1.86
   Acetyl-ACP + H+ + Malonyl-[acyl-carrier protein] => Acyl carrier protein + Acetoacetyl-ACP + CO2  (cytosol)
   Genes: WP_025230681.1 or WP_092241452.1

4. Acetyl-CoA ACP transacylase, EC 2.3.1.86
   Acyl carrier protein + Acetyl-CoA <=> Acetyl-ACP + Coenzyme A  (cytosol)
   Genes: WP_025230681.1 or (WP_025230681.1 and WP_025232960.1)

5. Beta-ketoacyl-ACP synthase (2), EC 2.3.1.180
   Acetyl-CoA + H+ + Malonyl-[acyl-carrier protein] => Acetoacetyl-ACP + CO2 + Coenzyme A  (cytosol)
   Genes: WP_025230681.1

6. Malonyl-ACP decarboxylase, EC 4.1.1.87
   H+ + Malonyl-[acyl-carrier protein] => Acetyl-ACP + CO2  (cytosol)
   Genes: WP_025230681.1

7. Acyl-CoA dehydrogenase (butanoyl-CoA), EC 1.3.99.3
   Butanoyl-CoA + Flavin adenine dinucleotide oxidized <=> Crotonoyl-CoA + Flavin adenine dinucleotide reduced  (cytosol)
   Genes: WP_092244242.1

8. Acyl-CoA dehydrogenase (hexanoyl-CoA), EC 1.3.99.3
   Flavin adenine dinucleotide oxidized + Hexanoyl-CoA (n-C6:0CoA) <=> Flavin adenine dinucleotide reduced + Trans-Hex-2-enoyl-CoA  (cytosol)
   Genes: WP_092244242.1

9. Acyl-CoA dehydrogenase (octanoyl-CoA), EC 1.3.99.3
   Flavin adenine dinucleotide oxidized + Octanoyl-CoA (n-C8:0CoA) <=> Flavin adenine dinucleotide reduced + Trans-Oct-2-enoyl-CoA  (cytosol)
   Genes: WP_092244242.1

10. 3-hydroxyacyl-CoA dehydratase (3-hydroxyoctanoyl-CoA), EC 4.2.1.74
   (S)-3-Hydroxyoctanoyl-CoA <=> H2O + Trans-Oct-2-enoyl-CoA  (cytosol)

11. Acyl-CoA dehydrogenase (decanoyl-CoA), EC 1.3.99.3
   Decanoyl-CoA (n-C10:0CoA) + Flavin adenine dinucleotide oxidized <=> Trans-Dec-2-enoyl-CoA + Flavin adenine dinucleotide reduced  (cytosol)
   Genes: WP_092244242.1

12. Acyl-CoA dehydrogenase (dodecanoyl-CoA), EC 1.3.99.3
   Dodecanoyl-CoA (n-C12:0CoA) + Flavin adenine dinucleotide oxidized => Trans-Dodec-2-enoyl-CoA + Flavin adenine dinucleotide reduced  (cytosol)
   Genes: WP_092244242.1

13. 3-hydroxyacyl-CoA dehydratase (3-hydroxydodecanoyl-CoA), EC 4.2.1.74
   (S)-3-Hydroxydodecanoyl-CoA <=> Trans-Dodec-2-enoyl-CoA + H2O  (cytosol)

14. Acyl-CoA dehydrogenase (tetradecanoyl-CoA), EC 1.3.99.3
   Flavin adenine dinucleotide oxidized + Tetradecanoyl-CoA (n-C14:0CoA) <=> Flavin adenine dinucleotide reduced + Trans-Tetradec-2-enoyl-CoA  (cytosol)
   Genes: WP_092244242.1

15. 3-cis-2-trans-enoyl-CoA isomerase, EC 5.3.3.8
   Tetradecenoyl-CoA (n-C14:1CoA) <=> Trans-Tetradec-2-enoyl-CoA  (cytosol)
   Genes: WP_092243139.1

16. Acyl-CoA dehydrogenase (hexadecanoyl-CoA), EC 1.3.99.3
   Flavin adenine dinucleotide oxidized + Palmitoyl-CoA (n-C16:0CoA) <=> Flavin adenine dinucleotide reduced + Trans-Hexadec-2-enoyl-CoA  (cytosol)
   Genes: WP_092244242.1

17. 3-cis-2-trans-enoyl-CoA isomerase, EC 5.3.3.8
   Hexadecenoyl-CoA (n-C16:1CoA) <=> Trans-Hexadec-2-enoyl-CoA  (cytosol)
   Genes: WP_092243139.1

18. Acyl-CoA dehydrogenase (octadecanoyl-CoA)
   Flavin adenine dinucleotide oxidized + Stearoyl-CoA (n-C18:0CoA) <=> Flavin adenine dinucleotide reduced + Trans-Octadec-2-enoyl-CoA  (cytosol)
   Genes: WP_092244242.1

19. 3-cis-2-trans-enoyl-CoA isomerase, EC 5.3.3.8
   Octadecenoyl-CoA (n-C18:1CoA) <=> Trans-Octadec-2-enoyl-CoA  (cytosol)
   Genes: WP_092243139.1

20. 3-hydroxyacyl-CoA dehydrogenase (3-oxooctanoyl-CoA), EC 1.1.1.35
   (S)-3-Hydroxyoctanoyl-CoA + Nicotinamide adenine dinucleotide => 3-Oxooctanoyl-CoA + H+ + Nicotinamide adenine dinucleotide - reduced  (cytosol)
   Genes: WP_092243139.1

21. 3-hydroxyacyl-CoA dehydrogenase (3-oxododecanoyl-CoA), EC 1.1.1.35
   (S)-3-Hydroxydodecanoyl-CoA + Nicotinamide adenine dinucleotide => 3-Oxododecanoyl-CoA + H+ + Nicotinamide adenine dinucleotide - reduced  (cytosol)
   Genes: WP_092243139.1

22. 3-hydroxyacyl-CoA dehydrogenase (acetoacetyl-CoA), EC 1.1.1.35
   Acetoacetyl-CoA + H+ + Nicotinamide adenine dinucleotide - reduced <=> (S)-3-Hydroxybutanoyl-CoA + Nicotinamide adenine dinucleotide  (cytosol)

23. 3-hydroxyacyl-CoA dehydrogenase (acetoacetyl-CoA), EC 1.1.1.35
   (S)-3-Hydroxybutanoyl-CoA + Nicotinamide adenine dinucleotide => Acetoacetyl-CoA + H+ + Nicotinamide adenine dinucleotide - reduced  (cytosol)
   Genes: WP_092243139.1

24. 3-hydroxyacyl-CoA dehydrogenase (3-oxohexanoyl-CoA), EC 1.1.1.35
   3-Oxohexanoyl-CoA + H+ + Nicotinamide adenine dinucleotide - reduced <=> (S)-3-Hydroxyhexanoyl-CoA + Nicotinamide adenine dinucleotide  (cytosol)

25. 3-hydroxyacyl-CoA dehydrogenase (3-oxohexanoyl-CoA), EC 1.1.1.35
   (S)-3-Hydroxyhexanoyl-CoA + Nicotinamide adenine dinucleotide => 3-Oxohexanoyl-CoA + H+ + Nicotinamide adenine dinucleotide - reduced  (cytosol)
   Genes: WP_092243139.1

26. 3-hydroxyacyl-CoA dehydrogenase (3-oxodecanoyl-CoA), EC 1.1.1.35
   3-Oxodecanoyl-CoA + H+ + Nicotinamide adenine dinucleotide - reduced <=> (S)-3-Hydroxydecanoyl-CoA + Nicotinamide adenine dinucleotide  (cytosol)

27. 3-hydroxyacyl-CoA dehydrogenase (3-oxodecanoyl-CoA), EC 1.1.1.35
   (S)-3-Hydroxydecanoyl-CoA + Nicotinamide adenine dinucleotide => 3-Oxodecanoyl-CoA + H+ + Nicotinamide adenine dinucleotide - reduced  (cytosol)
   Genes: WP_092243139.1

28. 3-hydroxyacyl-CoA dehydrogenase (3-oxotetradecanoyl-CoA), EC 1.1.1.35
   3-Oxotetradecanoyl-CoA + H+ + Nicotinamide adenine dinucleotide - reduced <=> (S)-3-Hydroxytetradecanoyl-CoA + Nicotinamide adenine dinucleotide  (cytosol)

29. 3-hydroxyacyl-CoA dehydrogenase (3-oxotetradecanoyl-CoA), EC 1.1.1.35
   (S)-3-Hydroxytetradecanoyl-CoA + Nicotinamide adenine dinucleotide => 3-Oxotetradecanoyl-CoA + H+ + Nicotinamide adenine dinucleotide - reduced  (cytosol)
   Genes: WP_092243139.1

30. 3-hydroxyacyl-CoA dehydrogenase (3-oxohexadecanoyl-CoA), EC 1.1.1.35
   3-Oxohexadecanoyl-CoA + H+ + Nicotinamide adenine dinucleotide - reduced <=> (S)-3-Hydroxyhexadecanoyl-CoA + Nicotinamide adenine dinucleotide  (cytosol)

31. 3-hydroxyacyl-CoA dehydrogenase (3-oxohexadecanoyl-CoA), EC 1.1.1.35
   (S)-3-Hydroxyhexadecanoyl-CoA + Nicotinamide adenine dinucleotide => 3-Oxohexadecanoyl-CoA + H+ + Nicotinamide adenine dinucleotide - reduced  (cytosol)
   Genes: WP_092243139.1

32. 3-hydroxyacyl-CoA dehydrogenase (3-oxooctadecanoyl-CoA), peroxisomal, EC 1.1.1.35
   3-Oxooctadecanoyl-CoA + H+ + Nicotinamide adenine dinucleotide - reduced <=> (S)-3-Hydroxyoctadecanoyl-CoA + Nicotinamide adenine dinucleotide  (cytosol)

33. 3-hydroxyacyl-CoA dehydrogenase (3-oxooctadecanoyl-CoA), EC 1.1.1.35
   (S)-3-Hydroxyoctadecanoyl-CoA + Nicotinamide adenine dinucleotide => 3-Oxooctadecanoyl-CoA + H+ + Nicotinamide adenine dinucleotide - reduced  (cytosol)
   Genes: WP_092243139.1

Subsystem: Membrane Lipid Metabolism